Porphyrin and chlorophyll metabolism in Acinetobacter baumannii strain 470.2671
Subsystem of iCN718 strain model 470.2671, a genome-scale metabolic model of Acinetobacter baumannii strain 470.2671. It holds 20 reactions and 13 genes.

1. Glutamyl-tRNA reductase (GLUTRR), EC 1.2.1.70
   L-Glutamyl-tRNA(Glu) + H+ + Nicotinamide adenine dinucleotide phosphate - reduced → L-Glutamate 1-semialdehyde + Nicotinamide adenine dinucleotide phosphate + TRNA (Glu)  (cytosol)
   Genes: ABAYE2976

2. Glutamate-1-semialdehyde aminotransferase (G1SAT), EC 5.4.3.8
   L-Glutamate 1-semialdehyde → 5-Amino-4-oxopentanoate  (cytosol)
   Genes: ABAYE1011

3. Porphobilinogen synthase (PPBNGS), EC 4.2.1.24
   2 5-Amino-4-oxopentanoate → 2 H2O + H+ + Porphobilinogen  (cytosol)
   Genes: ABAYE2909

4. Hydroxymethylbilane synthase (HMBS), EC 2.5.1.61, 4.3.1.8
   H2O + 4 Porphobilinogen → Hydroxymethylbilane + 4 Ammonium  (cytosol)
   Genes: ABAYE3508

5. Uroporphyrinogen-III synthase (UPP3S), EC 4.2.1.75
   Hydroxymethylbilane → H2O + Uroporphyrinogen III  (cytosol)
   Genes: ABAYE3507

6. Uroporphyrinogen methyltransferase (UPP3MT), EC 2.1.1.107
   2 S-Adenosyl-L-methionine + Uroporphyrinogen III ⇌ 2 S-Adenosyl-L-homocysteine + Dihydrosirohydrochlorin + H+  (cytosol)
   Genes: ABAYE0758

7. PC2DHG
   Dihydrosirohydrochlorin + H+ + Nicotinamide adenine dinucleotide phosphate → Nicotinamide adenine dinucleotide phosphate - reduced + Sirohydrochlorin  (cytosol)
   Genes: ABAYE0758

8. Sirohydrochlorin ferrochelatase (SHCHF), EC 4.99.1.4
   Fe2+ + Sirohydrochlorin → 3 H+ + Siroheme C42H36FeN4O16  (cytosol)
   Genes: ABAYE0758

9. Uroporphyrinogen decarboxylase (uroporphyrinogen III) (UPPDC1), EC 4.1.1.37
   4 H+ + Uroporphyrinogen III → 4 CO2 + Coproporphyrinogen III  (cytosol)
   Genes: ABAYE1106

10. Oxygen Independent coproporphyrinogen-III oxidase (CPPPGO2), EC 1.3.98.3, 1.3.99.22
   2 S-Adenosyl-L-methionine + Coproporphyrinogen III → 2 CO2 + 2 5'-Deoxyadenosine + 2 L-Methionine + Protoporphyrinogen IX  (cytosol)
   Genes: ABAYE3379

11. Ferrochelatase (FCLT), EC 4.99.1.1
   Fe2+ + Protoporphyrin → 2 H+ + Protoheme C34H30FeN4O4  (cytosol)
   Genes: ABAYE3393

12. Heme O synthase (HEMEOS), EC 2.5.1.-
   Farnesyl diphosphate + H2O + Protoheme C34H30FeN4O4 ⇌ Heme O C49H56FeN4O5 + Diphosphate  (cytosol)
   Genes: ABAYE1385

13. Cob(I)alamin adenosyltransferase (CBLAT), EC 2.5.1.17
   ATP C10H12N5O13P3 + Cob(I)alamin + H+ → Adenosylcobalamin + Inorganic triphosphate  (cytosol)
   Genes: ABAYE0605

14. Cobinamide adenyltransferase (CBIAT), EC 2.5.1.17
   ATP C10H12N5O13P3 + Cobinamide + H+ ⇌ Adenosyl cobinamide + Inorganic triphosphate  (cytosol)
   Genes: ABAYE0605

15. Adenosyl cobinamide kinase (ADOCBIK), EC 2.7.1.156
   Adenosyl cobinamide + ATP C10H12N5O13P3 → Adenosyl cobinamide phosphate + ADP C10H12N5O10P2 + H+  (cytosol)
   Genes: ABAYE1994

16. Adenosyl cobinamide phosphate guanyltransferase (ACBIPGT), EC 2.7.7.62
   Adenosyl cobinamide phosphate + GTP C10H12N5O14P3 + H+ → Adenosine-GDP-cobinamide + Diphosphate  (cytosol)
   Genes: ABAYE1994

17. Adenosylcobalamin 5'-phosphate synthase (ADOCBLS), EC 2.7.8.26
   Adenosine-GDP-cobinamide + N1-(alpha-D-ribosyl)-5,6-dimethylbenzimidazole → Adenosylcobalamin + GMP C10H12N5O8P + H+  (cytosol)
   Genes: ABAYE1990

18. GDOCBIK
   Adenosyl cobinamide + GTP C10H12N5O14P3 → Adenosyl cobinamide phosphate + GDP C10H12N5O11P2 + H+  (cytosol)
   Genes: ABAYE1994

19. Cob(I)yrinic acid a,c-diamide adenosyltransferase (CYRDAAT), EC 2.5.1.17
   ATP C10H12N5O13P3 + Cob(I)yrinate a,c diamide + H+ ⇌ Adenosyl cobyrinate diamide + Inorganic triphosphate  (cytosol)
   Genes: ABAYE0605

20. Uroporphyrinogen decarboxylase (uroporphyrinogen I) (UPPDC2), EC 4.1.1.37
   4 H+ + Uroporphyrinogen I ⇌ 4 CO2 + Coproporphyrinogen I  (cytosol)
   Genes: ABAYE1106

Genes: ABAYE2976, ABAYE1011, ABAYE2909, ABAYE3508, ABAYE3507, ABAYE0758, ABAYE1106, ABAYE3379, ABAYE3393, ABAYE0605, ABAYE1994, ABAYE1990, ABAYE1385